A KEGG organism pathway
Organism: Rhodococcus sp. RCBS9 (Prokaryotes > Bacteria > Actinomycetota > Rhodococcus)
Genes are placed on KEGG's reference pathway by orthology. The organism may not use every step.
Only part of this genome's gene assignments is listed here.

Genes:
* rnc (P0M12_24175): ribonuclease III [K03685; EC 3.1.26.3]
* orn (P0M12_01350): oligoribonuclease [K13288; EC 3.1.-.-]

This pathway is Ribosome biogenesis in eukaryotes - Rhodococcus sp. RCBS9.
KEGG pathway rhrc03008
Class: Genetic Information Processing > Translation
